Monoterpenoid biosynthesis in Chlamydia trachomatis D/SotonD1
Subsystem of Path2Models BMID000000142166, a genome-scale metabolic model of Chlamydia trachomatis D/SotonD1. It holds 2 reactions.
The model assigns no subsystems; reactions are grouped by the KEGG pathway of their KEGG reaction, so a group may be only a fragment of its pathway. Arrows are two-way because the pipeline did not curate directions.

reaction | equation | compartment | EC | gene rule | PMID
MNXR57240_i: geranyl-diphosphate diphosphate-lyase [(3S)-linalool-forming] | Geranyl diphosphate + H2O <=> diphosphate(3-) + (S)-linalool | intracellular | 4.2.3.-, 4.2.3.25 | - | -
MNXR57241_i: geranyl-diphosphate diphosphate-lyase [(3R)-linalool-forming] | Geranyl diphosphate + H2O <=> diphosphate(3-) + (R)-linalool | intracellular | 4.2.3.26 | - | -